Selenocompound metabolism in Haloquadratum walsbyi (strain DSM 16790 / HBSQ001)
Subsystem of Path2Models BMID000000141138, a genome-scale metabolic model of Haloquadratum walsbyi (strain DSM 16790 / HBSQ001). It holds 7 reactions and 11 genes.
The model assigns no subsystems; reactions are grouped by the KEGG pathway of their KEGG reaction, so a group may be only a fragment of its pathway. Arrows are two-way because the pipeline did not curate directions.

- 2 H(+) + 3 H2O + 3 NADP(+) + hydrogen selenide ⇌ 5 H(+) + selenous acid + 3 NADPH in the intracellular. Hydrogen selenide:NADP+ oxidoreductase (EC 1.8.1.2, 1.8.1.9), encoded by HQ_RS03045 or HQ_RS03360.
- H(+) + L-alanine zwitterion + an oxidized electron acceptor + hydrogen selenide ⇌ AH2 + L-selenocysteine zwitterion in the intracellular. L-selenocysteine selenide-lyase (L-alanine-forming) (EC 4.4.1.16), encoded by HQ_RS12395.
- H2O + Se-methyl-L-selenocysteine zwitterion ⇌ NH4(+) + pyruvate + methylselenol in the intracellular. Se-methyl-L-selenocysteine methaneselenol-lyase (deaminating; pyruvate-forming) (EC 4.4.1.16), encoded by HQ_RS12395.
- 2 H2O + 2 NADP(+) + methylselenol ⇌ 2 H(+) + Methylselenic acid + 2 NADPH in the intracellular. methaneselenol:NADP+ oxidoreductase (EC 1.8.1.9), encoded by HQ_RS03045 or HQ_RS03360.
- 2 H(+) + selenic acid + ATP ⇌ 2 H(+) + diphosphate(3-) + adenosine 5'-phosphoselenate in the intracellular. ATP:selenate adenylyltransferase (EC 2.7.7.4), encoded by MetaCyc_GJSR_709_MONOMER.
- diphosphate(3-) + AMP + Sem-tRNA(Met) ⇌ L-selenomethionine + ATP + tRNA(Met) in the intracellular. Selenomethionine:tRNAMet ligase (AMP-forming) (EC 6.1.1.10), encoded by metG.
- 5 H(+) + L-selenomethionine + tetrahydropteroyltri-L-glutamate(4-) ⇌ 5 H(+) + selenohomocysteine + 5-methyltetrahydropteroyltri-L-glutamate(4-) in the intracellular. 5-methyltetrahydropteroyltri-L-glutamate:L-selenohomocysteine Se-methyltransferase (EC 2.1.1.13, 2.1.1.14), encoded by metE or HQ_RS09605 or HQ_RS09610 or MetaCyc_GJSR_1325_MONOMER or MetaCyc_GJSR_1987_MONOMER or MetaCyc_GJSR_1988_MONOMER.